AGORA2 Cutibacterium acnes HL059PA1: Pentose phosphate pathway
Organism: Cutibacterium acnes HL059PA1
22 reactions and 29 genes.

reaction | equation | compartment | EC | gene rule | PMID
ARABI: arabinose isomerase | D-Arabinose <-> D-ribulose | cytosol | 5.3.1.3 | - | -
RBK_D: D-Ribulokinase | ATP + D-ribulose -> ADP + proton + D-ribulose 5-phosphate(2-) | cytosol | 2.7.1.47 | - | -
RPE: Ribulose 5-Phosphate 3-Epimerase | D-ribulose 5-phosphate(2-) <-> D-xylulose 5-phosphate(2-) | cytosol | 5.1.3.1 | WP_002516775.1 or HMPREF9589_RS06955 | -
TDPGAT: D-xylulose-5-phosphate:thiamin diphosphate glycolaldehydetransferase | proton + Thiamine diphosphate + D-xylulose 5-phosphate(2-) <-> alpha,beta-Dihydroxyethyl-ThDP + Glyceraldehyde 3-phosphate | cytosol | - | WP_002518991.1 | -
DRPAr: 2-Deoxy-D-ribose-5-phosphate acetaldehyde-lyase | 2-deoxy-D-ribose 5-phosphate(2-) <-> Acetaldehyde + Glyceraldehyde 3-phosphate | cytosol | 4.1.2.4 | HMPREF9589_RS10185 or HMPREF9589_RS07050 | -
EDA_R: 2-dehydro-3-deoxy-D-gluconate-6-phosphate | 2-Dehydro-3-deoxy-D-gluconate 6-phosphate <-> Glyceraldehyde 3-phosphate + Pyruvate | cytosol | 4.1.2.14 | 765091.3.108_1.peg or 765091.3.1842_1.peg | -
TALA: Transaldolase | Glyceraldehyde 3-phosphate + Sedoheptulose 7-phosphate <-> D-Erythrose 4-phosphate + D-Fructose 6-phosphate | cytosol | 2.2.1.2 | 765091.3.1924_41.peg | -
FBA3: Sedoheptulose 1,7-bisphosphate D-glyceraldehyde-3-phosphate-lyase | Sedoheptulose 1,7-bisphosphate <-> Dihydroxyacetone phosphate + D-Erythrose 4-phosphate | cytosol | 4.1.2.13 | HMPREF9589_RS10030 or HMPREF9589_RS10090 | -
TKT2: Transketolase | D-Erythrose 4-phosphate + D-xylulose 5-phosphate(2-) <-> D-Fructose 6-phosphate + Glyceraldehyde 3-phosphate | cytosol | 2.2.1.1 | 765091.3.1430_42.peg | -
TKT1: Transketolase | alpha-D-Ribose 5-phosphate + D-xylulose 5-phosphate(2-) <-> Glyceraldehyde 3-phosphate + Sedoheptulose 7-phosphate | cytosol | 2.2.1.1 | 765091.3.1430_42.peg | -
PFK_3: ATPSedoheptulose 7-phosphate 1-phosphotransferase | ATP + Sedoheptulose 7-phosphate -> ADP + proton + Sedoheptulose 1,7-bisphosphate | cytosol | 2.7.1.11 | HMPREF9589_RS03845 or WP_032500014.1 or WP_002519750.1 | -
RPI: Ribose-5-Phosphate Isomerase | alpha-D-Ribose 5-phosphate <-> D-ribulose 5-phosphate(2-) | cytosol | 5.3.1.6 | 765091.3.312_40.peg | -
DRBK: Deoxyribokinase | ATP + 2-deoxy-D-ribose -> 2-deoxy-D-ribose 5-phosphate(2-) + ADP + proton | cytosol | 2.7.1.15 | HMPREF9589_RS04205 or WP_002524936.1 or HMPREF9589_RS07035 or WP_002515739.1 | -
G6PBDH: beta-D-Glucose-6-phosphateNADP+ 1-oxoreductase | beta-D-glucose 6-phosphate + Nicotinamide adenine dinucleotide phosphate <-> 6-phospho-D-glucono-1,5-lactone + proton + Nicotinamide adenine dinucleotide phosphate - reduced | cytosol | 1.1.1.49 | 765091.3.343_46.peg | -
PGL: 6-Phosphogluconolactonase | 6-phospho-D-glucono-1,5-lactone + Water -> 6-Phospho-D-gluconate + proton | cytosol | 3.1.1.31 | 765091.3.341_31.peg | -
GND: Phosphogluconate Dehydrogenase | 6-Phospho-D-gluconate + Nicotinamide adenine dinucleotide phosphate -> Carbon dioxide + Nicotinamide adenine dinucleotide phosphate - reduced + D-ribulose 5-phosphate(2-) | cytosol | 1.1.1.351, 1.1.1.44 | 765091.3.306_18.peg | -
G6PDH2: glucose 6-phosphate dehydrogenase | D-Glucose 6-phosphate + Nicotinamide adenine dinucleotide phosphate -> 6-phospho-D-glucono-1,5-lactone + proton + Nicotinamide adenine dinucleotide phosphate - reduced | cytosol | - | 765091.3.343_46.peg | -
HMR_9800: ATP:Sedoheptulose 1-Phosphotransferase | Sedoheptulose + ATP <-> Sedoheptulose 1-phosphate + ADP + proton | cytosol | 2.7.1.3 | HMPREF9589_RS08260 | -
RBK: Ribokinase | ATP + D-ribose -> ADP + proton + alpha-D-Ribose 5-phosphate | cytosol | 2.7.1.15 | WP_002515739.1 or HMPREF9589_RS07035 or HMPREF9589_RS04205 or WP_002524936.1 | -
PRPPS: Phosphoribosylpyrophosphate Synthetase | ATP + alpha-D-Ribose 5-phosphate <-> AMP + proton + 5-Phospho-alpha-D-ribose 1-diphosphate | cytosol | 2.7.6.1 | HMPREF9589_RS01775 or WP_002513271.1 | -
RBK_L1: L-ribulokinase (L-ribulose) | ATP + L-Ribulose -> ADP + proton + L-Ribulose 5-phosphate | cytosol | 2.7.1.16 | HMPREF9589_RS04445 or WP_002519768.1 or HMPREF9589_RS04455 | -
XYLK: Xylulokinase | ATP + D-xylulose -> ADP + proton + D-xylulose 5-phosphate(2-) | cytosol | 2.7.1.17 | WP_002524553.1 | -